iErom (maureencarey/paradigm): Glycine, serine and threonine metabolism
Organism: an organism or community that the file does not name
3 reactions.
The model file names no subsystems; reactions are grouped by the subsystem or pathway that their identifiers have in BiGG, VMH, KEGG or MetaCyc, so a group may be only a fragment of its pathway.

1. 2-Oxobutanoate dehydrogenase, cytosolic
   2-Oxobutanoate + CoA + NAD+ -> CO2 + NADH + Propanoyl-CoA  (cytoplasm)
   Rhea 33223, 33225; MetaNetX MNXR102133

2. Glycolate dehydrogenase
   Oxidized ferredoxin + Glycolate -> Reduced ferredoxin + Glyoxylate  (cytoplasm)
   MetaNetX MNXR100075

3. Acetyl-CoA:glycine C-acetyltransferase, EC 2.3.1.37, 2.3.1.29
   Acetyl-CoA + Glycine -> L-2-Amino-3-oxobutanoate + CoA + H+  (cytoplasm)
   Rhea 20736, 20739; KEGG R00371; MetaNetX MNXR100313